One subsystem of modelSbo (franciscozorrilla/Chalmers-iGEM2018), a genome-scale metabolic model of an organism or community that the file does not name: 200 reactions and 23 genes (part 2 of 2).

105. PI 3,5-P2 phosphatase (1-16:0, 2-16:1), cell envelope, EC 3.1.3.-, 3.1.3.36
   H2O + 1-phosphatidyl-1D-myo-inositol 3,5-bisphosphate (1-16:0, 2-16:1) → 1-phosphatidyl-1D-myo-inositol 3-phosphate (1-16:0, 2-16:1) + phosphate  (cell envelope)
   Genes: KQC41046.1 or KQC41448.1
   Note: Reaction included by getModelFromHomology

106. PI 3-P phosphatase (1-16:0, 2-16:1), cell envelope, EC 3.1.3.-, 3.1.3.36
   H2O + 1-phosphatidyl-1D-myo-inositol 3-phosphate (1-16:0, 2-16:1) → 1-phosphatidyl-1D-myo-inositol (1-16:0, 2-16:1) + phosphate  (cell envelope)
   Genes: KQC41046.1 or KQC41448.1
   Note: Reaction included by getModelFromHomology

107. phosphatidylinositol 4-kinase (1-16:0, 2-16:1), cell envelope, EC 2.7.1.67
   ATP + 1-phosphatidyl-1D-myo-inositol (1-16:0, 2-16:1) → H+ + ADP + 1-phosphatidyl-1D-myo-inositol 4-phosphate (1-16:0, 2-16:1)  (cell envelope)
   Genes: KQC41583.1 or KQC42389.1 or KQC43062.1 or KQC43063.1
   Note: Reaction included by getModelFromHomology

108. PI 4-P 5-kinase (1-16:0, 2-16:1), cell envelope, EC 2.7.1.68
   ATP + 1-phosphatidyl-1D-myo-inositol 4-phosphate (1-16:0, 2-16:1) → H+ + ADP + 1-phosphatidyl-1D-myo-inositol 4,5-bisphosphate (1-16:0, 2-16:1)  (cell envelope)
   Genes: KQC44772.1
   Note: Reaction included by getModelFromHomology

109. PI 4,5-P2 phosphatase (1-16:0, 2-16:1), cell envelope, EC 3.1.3.-, 3.1.3.36
   1-phosphatidyl-1D-myo-inositol 4,5-bisphosphate (1-16:0, 2-16:1) + H2O → 1-phosphatidyl-1D-myo-inositol 4-phosphate (1-16:0, 2-16:1) + phosphate  (cell envelope)
   Genes: KQC41046.1 or KQC41448.1 or KQC43210.1
   Note: Reaction included by getModelFromHomology

110. PI 4-P phosphatase (1-16:0, 2-16:1), cell envelope, EC 3.1.3.-, 3.1.3.36
   1-phosphatidyl-1D-myo-inositol 4-phosphate (1-16:0, 2-16:1) + H2O → 1-phosphatidyl-1D-myo-inositol (1-16:0, 2-16:1) + phosphate  (cell envelope)
   Genes: KQC41046.1 or KQC41448.1
   Note: Reaction included by getModelFromHomology

111. PI 3,5-P2 phosphatase (1-16:1, 2-16:1), cell envelope, EC 3.1.3.-, 3.1.3.36
   H2O + 1-phosphatidyl-1D-myo-inositol 3,5-bisphosphate (1-16:1, 2-16:1) → phosphate + 1-phosphatidyl-1D-myo-inositol 3-phosphate (1-16:1, 2-16:1)  (cell envelope)
   Genes: KQC41046.1 or KQC41448.1
   Note: Reaction included by getModelFromHomology

112. PI 3-P phosphatase (1-16:1, 2-16:1), cell envelope, EC 3.1.3.-, 3.1.3.36
   H2O + 1-phosphatidyl-1D-myo-inositol 3-phosphate (1-16:1, 2-16:1) → 1-phosphatidyl-1D-myo-inositol (1-16:1, 2-16:1) + phosphate  (cell envelope)
   Genes: KQC41046.1 or KQC41448.1
   Note: Reaction included by getModelFromHomology

113. phosphatidylinositol 4-kinase (1-16:1, 2-16:1), cell envelope, EC 2.7.1.67
   ATP + 1-phosphatidyl-1D-myo-inositol (1-16:1, 2-16:1) → H+ + ADP + 1-phosphatidyl-1D-myo-inositol 4-phosphate (1-16:1, 2-16:1)  (cell envelope)
   Genes: KQC41583.1 or KQC42389.1 or KQC43062.1 or KQC43063.1
   Note: Reaction included by getModelFromHomology

114. PI 4-P 5-kinase (1-16:1, 2-16:1), cell envelope, EC 2.7.1.68
   ATP + 1-phosphatidyl-1D-myo-inositol 4-phosphate (1-16:1, 2-16:1) → H+ + ADP + 1-phosphatidyl-1D-myo-inositol 4,5-bisphosphate (1-16:1, 2-16:1)  (cell envelope)
   Genes: KQC44772.1
   Note: Reaction included by getModelFromHomology

115. PI 4,5-P2 phosphatase (1-16:1, 2-16:1), cell envelope, EC 3.1.3.-, 3.1.3.36
   1-phosphatidyl-1D-myo-inositol 4,5-bisphosphate (1-16:1, 2-16:1) + H2O → 1-phosphatidyl-1D-myo-inositol 4-phosphate (1-16:1, 2-16:1) + phosphate  (cell envelope)
   Genes: KQC41046.1 or KQC41448.1 or KQC43210.1
   Note: Reaction included by getModelFromHomology

116. PI 4-P phosphatase (1-16:1, 2-16:1), cell envelope, EC 3.1.3.-, 3.1.3.36
   1-phosphatidyl-1D-myo-inositol 4-phosphate (1-16:1, 2-16:1) + H2O → 1-phosphatidyl-1D-myo-inositol (1-16:1, 2-16:1) + phosphate  (cell envelope)
   Genes: KQC41046.1 or KQC41448.1
   Note: Reaction included by getModelFromHomology

117. PI 3,5-P2 phosphatase (1-18:0, 2-16:1), cell envelope, EC 3.1.3.-, 3.1.3.36
   H2O + 1-phosphatidyl-1D-myo-inositol 3,5-bisphosphate (1-18:0, 2-16:1) → phosphate + 1-phosphatidyl-1D-myo-inositol 3-phosphate (1-18:0, 2-16:1)  (cell envelope)
   Genes: KQC41046.1 or KQC41448.1
   Note: Reaction included by getModelFromHomology

118. PI 3-P phosphatase (1-18:0, 2-16:1), cell envelope, EC 3.1.3.-, 3.1.3.36
   H2O + 1-phosphatidyl-1D-myo-inositol 3-phosphate (1-18:0, 2-16:1) → 1-phosphatidyl-1D-myo-inositol (1-18:0, 2-16:1) + phosphate  (cell envelope)
   Genes: KQC41046.1 or KQC41448.1
   Note: Reaction included by getModelFromHomology

119. phosphatidylinositol 4-kinase (1-18:0, 2-16:1), cell envelope, EC 2.7.1.67
   ATP + 1-phosphatidyl-1D-myo-inositol (1-18:0, 2-16:1) → H+ + ADP + 1-phosphatidyl-1D-myo-inositol 4-phosphate (1-18:0, 2-16:1)  (cell envelope)
   Genes: KQC41583.1 or KQC42389.1 or KQC43062.1 or KQC43063.1
   Note: Reaction included by getModelFromHomology

120. PI 4-P 5-kinase (1-18:0, 2-16:1), cell envelope, EC 2.7.1.68
   ATP + 1-phosphatidyl-1D-myo-inositol 4-phosphate (1-18:0, 2-16:1) → H+ + ADP + 1-phosphatidyl-1D-myo-inositol 4,5-bisphosphate (1-18:0, 2-16:1)  (cell envelope)
   Genes: KQC44772.1
   Note: Reaction included by getModelFromHomology

121. PI 4,5-P2 phosphatase (1-18:0, 2-16:1), cell envelope, EC 3.1.3.-, 3.1.3.36
   1-phosphatidyl-1D-myo-inositol 4,5-bisphosphate (1-18:0, 2-16:1) + H2O → 1-phosphatidyl-1D-myo-inositol 4-phosphate (1-18:0, 2-16:1) + phosphate  (cell envelope)
   Genes: KQC41046.1 or KQC41448.1 or KQC43210.1
   Note: Reaction included by getModelFromHomology

122. PI 4-P phosphatase (1-18:0, 2-16:1), cell envelope, EC 3.1.3.-, 3.1.3.36
   1-phosphatidyl-1D-myo-inositol 4-phosphate (1-18:0, 2-16:1) + H2O → 1-phosphatidyl-1D-myo-inositol (1-18:0, 2-16:1) + phosphate  (cell envelope)
   Genes: KQC41046.1 or KQC41448.1
   Note: Reaction included by getModelFromHomology

123. PI 3,5-P2 phosphatase (1-18:1, 2-16:1), cell envelope, EC 3.1.3.-, 3.1.3.36
   H2O + 1-phosphatidyl-1D-myo-inositol 3,5-bisphosphate (1-18:1, 2-16:1) → phosphate + 1-phosphatidyl-1D-myo-inositol 3-phosphate (1-18:1, 2-16:1)  (cell envelope)
   Genes: KQC41046.1 or KQC41448.1
   Note: Reaction included by getModelFromHomology

124. PI 3-P phosphatase (1-18:1, 2-16:1), cell envelope, EC 3.1.3.-, 3.1.3.36
   H2O + 1-phosphatidyl-1D-myo-inositol 3-phosphate (1-18:1, 2-16:1) → 1-phosphatidyl-1D-myo-inositol (1-18:1, 2-16:1) + phosphate  (cell envelope)
   Genes: KQC41046.1 or KQC41448.1
   Note: Reaction included by getModelFromHomology

125. phosphatidylinositol 4-kinase (1-18:1, 2-16:1), cell envelope, EC 2.7.1.67
   ATP + 1-phosphatidyl-1D-myo-inositol (1-18:1, 2-16:1) → H+ + ADP + 1-phosphatidyl-1D-myo-inositol 4-phosphate (1-18:1, 2-16:1)  (cell envelope)
   Genes: KQC41583.1 or KQC42389.1 or KQC43062.1 or KQC43063.1
   Note: Reaction included by getModelFromHomology

126. PI 4-P 5-kinase (1-18:1, 2-16:1), cell envelope, EC 2.7.1.68
   ATP + 1-phosphatidyl-1D-myo-inositol 4-phosphate (1-18:1, 2-16:1) → H+ + ADP + 1-phosphatidyl-1D-myo-inositol 4,5-bisphosphate (1-18:1, 2-16:1)  (cell envelope)
   Genes: KQC44772.1
   Note: Reaction included by getModelFromHomology

127. PI 4,5-P2 phosphatase (1-18:1, 2-16:1), cell envelope, EC 3.1.3.-, 3.1.3.36
   1-phosphatidyl-1D-myo-inositol 4,5-bisphosphate (1-18:1, 2-16:1) + H2O → 1-phosphatidyl-1D-myo-inositol 4-phosphate (1-18:1, 2-16:1) + phosphate  (cell envelope)
   Genes: KQC41046.1 or KQC41448.1 or KQC43210.1
   Note: Reaction included by getModelFromHomology

128. PI 4-P phosphatase (1-18:1, 2-16:1), cell envelope, EC 3.1.3.-, 3.1.3.36
   1-phosphatidyl-1D-myo-inositol 4-phosphate (1-18:1, 2-16:1) + H2O → 1-phosphatidyl-1D-myo-inositol (1-18:1, 2-16:1) + phosphate  (cell envelope)
   Genes: KQC41046.1 or KQC41448.1
   Note: Reaction included by getModelFromHomology

129. PI 3,5-P2 phosphatase (1-16:0, 2-18:1), cell envelope, EC 3.1.3.-, 3.1.3.36
   H2O + 1-phosphatidyl-1D-myo-inositol 3,5-bisphosphate (1-16:0, 2-18:1) → phosphate + 1-phosphatidyl-1D-myo-inositol 3-phosphate (1-16:0, 2-18:1)  (cell envelope)
   Genes: KQC41046.1 or KQC41448.1
   Note: Reaction included by getModelFromHomology

130. PI 3-P phosphatase (1-16:0, 2-18:1), cell envelope, EC 3.1.3.-, 3.1.3.36
   H2O + 1-phosphatidyl-1D-myo-inositol 3-phosphate (1-16:0, 2-18:1) → 1-phosphatidyl-1D-myo-inositol (1-16:0, 2-18:1) + phosphate  (cell envelope)
   Genes: KQC41046.1 or KQC41448.1
   Note: Reaction included by getModelFromHomology

131. phosphatidylinositol 4-kinase (1-16:0, 2-18:1), cell envelope, EC 2.7.1.67
   ATP + 1-phosphatidyl-1D-myo-inositol (1-16:0, 2-18:1) → H+ + ADP + 1-phosphatidyl-1D-myo-inositol 4-phosphate (1-16:0, 2-18:1)  (cell envelope)
   Genes: KQC41583.1 or KQC42389.1 or KQC43062.1 or KQC43063.1
   Note: Reaction included by getModelFromHomology

132. PI 4-P 5-kinase (1-16:0, 2-18:1), cell envelope, EC 2.7.1.68
   ATP + 1-phosphatidyl-1D-myo-inositol 4-phosphate (1-16:0, 2-18:1) → H+ + ADP + 1-phosphatidyl-1D-myo-inositol 4,5-bisphosphate (1-16:0, 2-18:1)  (cell envelope)
   Genes: KQC44772.1
   Note: Reaction included by getModelFromHomology

133. PI 4,5-P2 phosphatase (1-16:0, 2-18:1), cell envelope, EC 3.1.3.-, 3.1.3.36
   1-phosphatidyl-1D-myo-inositol 4,5-bisphosphate (1-16:0, 2-18:1) + H2O → 1-phosphatidyl-1D-myo-inositol 4-phosphate (1-16:0, 2-18:1) + phosphate  (cell envelope)
   Genes: KQC41046.1 or KQC41448.1 or KQC43210.1
   Note: Reaction included by getModelFromHomology

134. PI 4-P phosphatase (1-16:0, 2-18:1), cell envelope, EC 3.1.3.-, 3.1.3.36
   1-phosphatidyl-1D-myo-inositol 4-phosphate (1-16:0, 2-18:1) + H2O → 1-phosphatidyl-1D-myo-inositol (1-16:0, 2-18:1) + phosphate  (cell envelope)
   Genes: KQC41046.1 or KQC41448.1
   Note: Reaction included by getModelFromHomology

135. PI 3,5-P2 phosphatase (1-16:1, 2-18:1), cell envelope, EC 3.1.3.-, 3.1.3.36
   H2O + 1-phosphatidyl-1D-myo-inositol 3,5-bisphosphate (1-16:1, 2-18:1) → phosphate + 1-phosphatidyl-1D-myo-inositol 3-phosphate (1-16:1, 2-18:1)  (cell envelope)
   Genes: KQC41046.1 or KQC41448.1
   Note: Reaction included by getModelFromHomology

136. PI 3-P phosphatase (1-16:1, 2-18:1), cell envelope, EC 3.1.3.-, 3.1.3.36
   H2O + 1-phosphatidyl-1D-myo-inositol 3-phosphate (1-16:1, 2-18:1) → 1-phosphatidyl-1D-myo-inositol (1-16:1, 2-18:1) + phosphate  (cell envelope)
   Genes: KQC41046.1 or KQC41448.1
   Note: Reaction included by getModelFromHomology

137. phosphatidylinositol 4-kinase (1-16:1, 2-18:1), cell envelope, EC 2.7.1.67
   ATP + 1-phosphatidyl-1D-myo-inositol (1-16:1, 2-18:1) → H+ + ADP + 1-phosphatidyl-1D-myo-inositol 4-phosphate (1-16:1, 2-18:1)  (cell envelope)
   Genes: KQC41583.1 or KQC42389.1 or KQC43062.1 or KQC43063.1
   Note: Reaction included by getModelFromHomology

138. PI 4-P 5-kinase (1-16:1, 2-18:1), cell envelope, EC 2.7.1.68
   ATP + 1-phosphatidyl-1D-myo-inositol 4-phosphate (1-16:1, 2-18:1) → H+ + ADP + 1-phosphatidyl-1D-myo-inositol 4,5-bisphosphate (1-16:1, 2-18:1)  (cell envelope)
   Genes: KQC44772.1
   Note: Reaction included by getModelFromHomology

139. PI 4,5-P2 phosphatase (1-16:1, 2-18:1), cell envelope, EC 3.1.3.-, 3.1.3.36
   1-phosphatidyl-1D-myo-inositol 4,5-bisphosphate (1-16:1, 2-18:1) + H2O → 1-phosphatidyl-1D-myo-inositol 4-phosphate (1-16:1, 2-18:1) + phosphate  (cell envelope)
   Genes: KQC41046.1 or KQC41448.1 or KQC43210.1
   Note: Reaction included by getModelFromHomology

140. PI 4-P phosphatase (1-16:1, 2-18:1), cell envelope, EC 3.1.3.-, 3.1.3.36
   1-phosphatidyl-1D-myo-inositol 4-phosphate (1-16:1, 2-18:1) + H2O → 1-phosphatidyl-1D-myo-inositol (1-16:1, 2-18:1) + phosphate  (cell envelope)
   Genes: KQC41046.1 or KQC41448.1
   Note: Reaction included by getModelFromHomology

141. PI 3,5-P2 phosphatase (1-18:0, 2-18:1), cell envelope, EC 3.1.3.-, 3.1.3.36
   H2O + 1-phosphatidyl-1D-myo-inositol 3,5-bisphosphate (1-18:0, 2-18:1) → phosphate + 1-phosphatidyl-1D-myo-inositol 3-phosphate (1-18:0, 2-18:1)  (cell envelope)
   Genes: KQC41046.1 or KQC41448.1
   Note: Reaction included by getModelFromHomology

142. PI 3-P phosphatase (1-18:0, 2-18:1), cell envelope, EC 3.1.3.-, 3.1.3.36
   H2O + 1-phosphatidyl-1D-myo-inositol 3-phosphate (1-18:0, 2-18:1) → 1-phosphatidyl-1D-myo-inositol (1-18:0, 2-18:1) + phosphate  (cell envelope)
   Genes: KQC41046.1 or KQC41448.1
   Note: Reaction included by getModelFromHomology

143. phosphatidylinositol 4-kinase (1-18:0, 2-18:1), cell envelope, EC 2.7.1.67
   ATP + 1-phosphatidyl-1D-myo-inositol (1-18:0, 2-18:1) → H+ + ADP + 1-phosphatidyl-1D-myo-inositol 4-phosphate (1-18:0, 2-18:1)  (cell envelope)
   Genes: KQC41583.1 or KQC42389.1 or KQC43062.1 or KQC43063.1
   Note: Reaction included by getModelFromHomology

144. PI 4-P 5-kinase (1-18:0, 2-18:1), cell envelope, EC 2.7.1.68
   ATP + 1-phosphatidyl-1D-myo-inositol 4-phosphate (1-18:0, 2-18:1) → H+ + ADP + 1-phosphatidyl-1D-myo-inositol 4,5-bisphosphate (1-18:0, 2-18:1)  (cell envelope)
   Genes: KQC44772.1
   Note: Reaction included by getModelFromHomology

145. PI 4,5-P2 phosphatase (1-18:0, 2-18:1), cell envelope, EC 3.1.3.-, 3.1.3.36
   1-phosphatidyl-1D-myo-inositol 4,5-bisphosphate (1-18:0, 2-18:1) + H2O → 1-phosphatidyl-1D-myo-inositol 4-phosphate (1-18:0, 2-18:1) + phosphate  (cell envelope)
   Genes: KQC41046.1 or KQC41448.1 or KQC43210.1
   Note: Reaction included by getModelFromHomology

146. PI 4-P phosphatase (1-18:0, 2-18:1), cell envelope, EC 3.1.3.-, 3.1.3.36
   1-phosphatidyl-1D-myo-inositol 4-phosphate (1-18:0, 2-18:1) + H2O → 1-phosphatidyl-1D-myo-inositol (1-18:0, 2-18:1) + phosphate  (cell envelope)
   Genes: KQC41046.1 or KQC41448.1
   Note: Reaction included by getModelFromHomology

147. PI 3,5-P2 phosphatase (1-18:1, 2-18:1), cell envelope, EC 3.1.3.-, 3.1.3.36
   H2O + 1-phosphatidyl-1D-myo-inositol 3,5-bisphosphate (1-18:1, 2-18:1) → phosphate + 1-phosphatidyl-1D-myo-inositol 3-phosphate (1-18:1, 2-18:1)  (cell envelope)
   Genes: KQC41046.1 or KQC41448.1
   Note: Reaction included by getModelFromHomology

148. PI 3-P phosphatase (1-18:1, 2-18:1), cell envelope, EC 3.1.3.-, 3.1.3.36
   H2O + 1-phosphatidyl-1D-myo-inositol 3-phosphate (1-18:1, 2-18:1) → 1-phosphatidyl-1D-myo-inositol (1-18:1, 2-18:1) + phosphate  (cell envelope)
   Genes: KQC41046.1 or KQC41448.1
   Note: Reaction included by getModelFromHomology

149. phosphatidylinositol 4-kinase (1-18:1, 2-18:1), cell envelope, EC 2.7.1.67
   ATP + 1-phosphatidyl-1D-myo-inositol (1-18:1, 2-18:1) → H+ + ADP + 1-phosphatidyl-1D-myo-inositol 4-phosphate (1-18:1, 2-18:1)  (cell envelope)
   Genes: KQC41583.1 or KQC42389.1 or KQC43062.1 or KQC43063.1
   Note: Reaction included by getModelFromHomology

150. PI 4-P 5-kinase (1-18:1, 2-18:1), cell envelope, EC 2.7.1.68
   ATP + 1-phosphatidyl-1D-myo-inositol 4-phosphate (1-18:1, 2-18:1) → H+ + ADP + 1-phosphatidyl-1D-myo-inositol 4,5-bisphosphate (1-18:1, 2-18:1)  (cell envelope)
   Genes: KQC44772.1
   Note: Reaction included by getModelFromHomology

151. PI 4,5-P2 phosphatase (1-18:1, 2-18:1), cell envelope, EC 3.1.3.-, 3.1.3.36
   1-phosphatidyl-1D-myo-inositol 4,5-bisphosphate (1-18:1, 2-18:1) + H2O → 1-phosphatidyl-1D-myo-inositol 4-phosphate (1-18:1, 2-18:1) + phosphate  (cell envelope)
   Genes: KQC41046.1 or KQC41448.1 or KQC43210.1
   Note: Reaction included by getModelFromHomology

152. PI 4-P phosphatase (1-18:1, 2-18:1), cell envelope, EC 3.1.3.-, 3.1.3.36
   1-phosphatidyl-1D-myo-inositol 4-phosphate (1-18:1, 2-18:1) + H2O → 1-phosphatidyl-1D-myo-inositol (1-18:1, 2-18:1) + phosphate  (cell envelope)
   Genes: KQC41046.1 or KQC41448.1
   Note: Reaction included by getModelFromHomology

153. PI 3,5-P2 phosphatase (1-16:0, 2-16:1), cytoplasm, EC 3.1.3.-, 3.1.3.36
   H2O + 1-phosphatidyl-1D-myo-inositol 3,5-bisphosphate (1-16:0, 2-16:1) → phosphate + 1-phosphatidyl-1D-myo-inositol 3-phosphate (1-16:0, 2-16:1)  (cytoplasm)
   Genes: KQC41046.1 or KQC41448.1
   Note: Reaction included by getModelFromHomology

154. PI 3-P phosphatase (1-16:0, 2-16:1), cytoplasm, EC 3.1.3.-, 3.1.3.36, 3.1.3.64
   H2O + 1-phosphatidyl-1D-myo-inositol 3-phosphate (1-16:0, 2-16:1) → phosphate + 1-phosphatidyl-1D-myo-inositol (1-16:0, 2-16:1)  (cytoplasm)
   Genes: KQC41046.1 or KQC41448.1 or KQC42874.1
   Note: Reaction included by getModelFromHomology

155. PI 3,5-P2 phosphatase (1-16:1, 2-16:1), cytoplasm, EC 3.1.3.-, 3.1.3.36
   H2O + 1-phosphatidyl-1D-myo-inositol 3,5-bisphosphate (1-16:1, 2-16:1) → phosphate + 1-phosphatidyl-1D-myo-inositol 3-phosphate (1-16:1, 2-16:1)  (cytoplasm)
   Genes: KQC41046.1 or KQC41448.1
   Note: Reaction included by getModelFromHomology

156. PI 3-P phosphatase (1-16:1, 2-16:1), cytoplasm, EC 3.1.3.-, 3.1.3.36, 3.1.3.64
   H2O + 1-phosphatidyl-1D-myo-inositol 3-phosphate (1-16:1, 2-16:1) → phosphate + 1-phosphatidyl-1D-myo-inositol (1-16:1, 2-16:1)  (cytoplasm)
   Genes: KQC41046.1 or KQC41448.1 or KQC42874.1
   Note: Reaction included by getModelFromHomology

157. PI 3,5-P2 phosphatase (1-18:0, 2-16:1), cytoplasm, EC 3.1.3.-, 3.1.3.36
   H2O + 1-phosphatidyl-1D-myo-inositol 3,5-bisphosphate (1-18:0, 2-16:1) → phosphate + 1-phosphatidyl-1D-myo-inositol 3-phosphate (1-18:0, 2-16:1)  (cytoplasm)
   Genes: KQC41046.1 or KQC41448.1
   Note: Reaction included by getModelFromHomology

158. PI 3-P phosphatase (1-18:0, 2-16:1), cytoplasm, EC 3.1.3.-, 3.1.3.36, 3.1.3.64
   H2O + 1-phosphatidyl-1D-myo-inositol 3-phosphate (1-18:0, 2-16:1) → phosphate + 1-phosphatidyl-1D-myo-inositol (1-18:0, 2-16:1)  (cytoplasm)
   Genes: KQC41046.1 or KQC41448.1 or KQC42874.1
   Note: Reaction included by getModelFromHomology

159. PI 3,5-P2 phosphatase (1-18:1, 2-16:1), cytoplasm, EC 3.1.3.-, 3.1.3.36
   H2O + 1-phosphatidyl-1D-myo-inositol 3,5-bisphosphate (1-18:1, 2-16:1) → phosphate + 1-phosphatidyl-1D-myo-inositol 3-phosphate (1-18:1, 2-16:1)  (cytoplasm)
   Genes: KQC41046.1 or KQC41448.1
   Note: Reaction included by getModelFromHomology

160. PI 3-P phosphatase (1-18:1, 2-16:1), cytoplasm, EC 3.1.3.-, 3.1.3.36, 3.1.3.64
   H2O + 1-phosphatidyl-1D-myo-inositol 3-phosphate (1-18:1, 2-16:1) → phosphate + 1-phosphatidyl-1D-myo-inositol (1-18:1, 2-16:1)  (cytoplasm)
   Genes: KQC41046.1 or KQC41448.1 or KQC42874.1
   Note: Reaction included by getModelFromHomology

161. PI 3,5-P2 phosphatase (1-16:0, 2-18:1), cytoplasm, EC 3.1.3.-, 3.1.3.36
   H2O + 1-phosphatidyl-1D-myo-inositol 3,5-bisphosphate (1-16:0, 2-18:1) → phosphate + 1-phosphatidyl-1D-myo-inositol 3-phosphate (1-16:0, 2-18:1)  (cytoplasm)
   Genes: KQC41046.1 or KQC41448.1
   Note: Reaction included by getModelFromHomology

162. PI 3-P phosphatase (1-16:0, 2-18:1), cytoplasm, EC 3.1.3.-, 3.1.3.36, 3.1.3.64
   H2O + 1-phosphatidyl-1D-myo-inositol 3-phosphate (1-16:0, 2-18:1) → phosphate + 1-phosphatidyl-1D-myo-inositol (1-16:0, 2-18:1)  (cytoplasm)
   Genes: KQC41046.1 or KQC41448.1 or KQC42874.1
   Note: Reaction included by getModelFromHomology

163. PI 3,5-P2 phosphatase (1-16:1, 2-18:1), cytoplasm, EC 3.1.3.-, 3.1.3.36
   H2O + 1-phosphatidyl-1D-myo-inositol 3,5-bisphosphate (1-16:1, 2-18:1) → phosphate + 1-phosphatidyl-1D-myo-inositol 3-phosphate (1-16:1, 2-18:1)  (cytoplasm)
   Genes: KQC41046.1 or KQC41448.1
   Note: Reaction included by getModelFromHomology

164. PI 3-P phosphatase (1-16:1, 2-18:1), cytoplasm, EC 3.1.3.-, 3.1.3.36, 3.1.3.64
   H2O + 1-phosphatidyl-1D-myo-inositol 3-phosphate (1-16:1, 2-18:1) → phosphate + 1-phosphatidyl-1D-myo-inositol (1-16:1, 2-18:1)  (cytoplasm)
   Genes: KQC41046.1 or KQC41448.1 or KQC42874.1
   Note: Reaction included by getModelFromHomology

165. PI 3,5-P2 phosphatase (1-18:0, 2-18:1), cytoplasm, EC 3.1.3.-, 3.1.3.36
   H2O + 1-phosphatidyl-1D-myo-inositol 3,5-bisphosphate (1-18:0, 2-18:1) → phosphate + 1-phosphatidyl-1D-myo-inositol 3-phosphate (1-18:0, 2-18:1)  (cytoplasm)
   Genes: KQC41046.1 or KQC41448.1
   Note: Reaction included by getModelFromHomology

166. PI 3-P phosphatase (1-18:0, 2-18:1), cytoplasm, EC 3.1.3.-, 3.1.3.36, 3.1.3.64
   H2O + 1-phosphatidyl-1D-myo-inositol 3-phosphate (1-18:0, 2-18:1) → phosphate + 1-phosphatidyl-1D-myo-inositol (1-18:0, 2-18:1)  (cytoplasm)
   Genes: KQC41046.1 or KQC41448.1 or KQC42874.1
   Note: Reaction included by getModelFromHomology

167. PI 3,5-P2 phosphatase (1-18:1, 2-18:1), cytoplasm, EC 3.1.3.-, 3.1.3.36
   H2O + 1-phosphatidyl-1D-myo-inositol 3,5-bisphosphate (1-18:1, 2-18:1) → phosphate + 1-phosphatidyl-1D-myo-inositol 3-phosphate (1-18:1, 2-18:1)  (cytoplasm)
   Genes: KQC41046.1 or KQC41448.1
   Note: Reaction included by getModelFromHomology

168. PI 3-P phosphatase (1-18:1, 2-18:1), cytoplasm, EC 3.1.3.-, 3.1.3.36, 3.1.3.64
   H2O + 1-phosphatidyl-1D-myo-inositol 3-phosphate (1-18:1, 2-18:1) → phosphate + 1-phosphatidyl-1D-myo-inositol (1-18:1, 2-18:1)  (cytoplasm)
   Genes: KQC41046.1 or KQC41448.1 or KQC42874.1
   Note: Reaction included by getModelFromHomology

169. PI 4,5-P2 phosphatase (1-16:0, 2-16:1), cytoplasm, EC 3.1.3.-, 3.1.3.36
   H2O + 1-phosphatidyl-1D-myo-inositol 4,5-bisphosphate (1-16:0, 2-16:1) → phosphate + 1-phosphatidyl-1D-myo-inositol 4-phosphate (1-16:0, 2-16:1)  (cytoplasm)
   Genes: KQC41046.1 or KQC41448.1 or KQC43210.1
   Note: Reaction included by getModelFromHomology

170. PI 4-P phosphatase (1-16:0, 2-16:1), cytoplasm, EC 3.1.3.-, 3.1.3.36
   H2O + 1-phosphatidyl-1D-myo-inositol 4-phosphate (1-16:0, 2-16:1) → phosphate + 1-phosphatidyl-1D-myo-inositol (1-16:0, 2-16:1)  (cytoplasm)
   Genes: KQC41046.1 or KQC41448.1
   Note: Reaction included by getModelFromHomology

171. PI 4,5-P2 phosphatase (1-16:1, 2-16:1), cytoplasm, EC 3.1.3.-, 3.1.3.36
   H2O + 1-phosphatidyl-1D-myo-inositol 4,5-bisphosphate (1-16:1, 2-16:1) → phosphate + 1-phosphatidyl-1D-myo-inositol 4-phosphate (1-16:1, 2-16:1)  (cytoplasm)
   Genes: KQC41046.1 or KQC41448.1 or KQC43210.1
   Note: Reaction included by getModelFromHomology

172. PI 4-P phosphatase (1-16:1, 2-16:1), cytoplasm, EC 3.1.3.-, 3.1.3.36
   H2O + 1-phosphatidyl-1D-myo-inositol 4-phosphate (1-16:1, 2-16:1) → phosphate + 1-phosphatidyl-1D-myo-inositol (1-16:1, 2-16:1)  (cytoplasm)
   Genes: KQC41046.1 or KQC41448.1
   Note: Reaction included by getModelFromHomology

173. PI 4,5-P2 phosphatase (1-18:0, 2-16:1), cytoplasm, EC 3.1.3.-, 3.1.3.36
   H2O + 1-phosphatidyl-1D-myo-inositol 4,5-bisphosphate (1-18:0, 2-16:1) → phosphate + 1-phosphatidyl-1D-myo-inositol 4-phosphate (1-18:0, 2-16:1)  (cytoplasm)
   Genes: KQC41046.1 or KQC41448.1 or KQC43210.1
   Note: Reaction included by getModelFromHomology

174. PI 4-P phosphatase (1-18:0, 2-16:1), cytoplasm, EC 3.1.3.-, 3.1.3.36
   H2O + 1-phosphatidyl-1D-myo-inositol 4-phosphate (1-18:0, 2-16:1) → phosphate + 1-phosphatidyl-1D-myo-inositol (1-18:0, 2-16:1)  (cytoplasm)
   Genes: KQC41046.1 or KQC41448.1
   Note: Reaction included by getModelFromHomology

175. PI 4,5-P2 phosphatase (1-18:1, 2-16:1), cytoplasm, EC 3.1.3.-, 3.1.3.36
   H2O + 1-phosphatidyl-1D-myo-inositol 4,5-bisphosphate (1-18:1, 2-16:1) → phosphate + 1-phosphatidyl-1D-myo-inositol 4-phosphate (1-18:1, 2-16:1)  (cytoplasm)
   Genes: KQC41046.1 or KQC41448.1 or KQC43210.1
   Note: Reaction included by getModelFromHomology

176. PI 4-P phosphatase (1-18:1, 2-16:1), cytoplasm, EC 3.1.3.-, 3.1.3.36
   H2O + 1-phosphatidyl-1D-myo-inositol 4-phosphate (1-18:1, 2-16:1) → phosphate + 1-phosphatidyl-1D-myo-inositol (1-18:1, 2-16:1)  (cytoplasm)
   Genes: KQC41046.1 or KQC41448.1
   Note: Reaction included by getModelFromHomology

177. PI 4,5-P2 phosphatase (1-16:0, 2-18:1), cytoplasm, EC 3.1.3.-, 3.1.3.36
   H2O + 1-phosphatidyl-1D-myo-inositol 4,5-bisphosphate (1-16:0, 2-18:1) → phosphate + 1-phosphatidyl-1D-myo-inositol 4-phosphate (1-16:0, 2-18:1)  (cytoplasm)
   Genes: KQC41046.1 or KQC41448.1 or KQC43210.1
   Note: Reaction included by getModelFromHomology

178. PI 4-P phosphatase (1-16:0, 2-18:1), cytoplasm, EC 3.1.3.-, 3.1.3.36
   H2O + 1-phosphatidyl-1D-myo-inositol 4-phosphate (1-16:0, 2-18:1) → phosphate + 1-phosphatidyl-1D-myo-inositol (1-16:0, 2-18:1)  (cytoplasm)
   Genes: KQC41046.1 or KQC41448.1
   Note: Reaction included by getModelFromHomology

179. PI 4,5-P2 phosphatase (1-16:1, 2-18:1), cytoplasm, EC 3.1.3.-, 3.1.3.36
   H2O + 1-phosphatidyl-1D-myo-inositol 4,5-bisphosphate (1-16:1, 2-18:1) → phosphate + 1-phosphatidyl-1D-myo-inositol 4-phosphate (1-16:1, 2-18:1)  (cytoplasm)
   Genes: KQC41046.1 or KQC41448.1 or KQC43210.1
   Note: Reaction included by getModelFromHomology

180. PI 4-P phosphatase (1-16:1, 2-18:1), cytoplasm, EC 3.1.3.-, 3.1.3.36
   H2O + 1-phosphatidyl-1D-myo-inositol 4-phosphate (1-16:1, 2-18:1) → phosphate + 1-phosphatidyl-1D-myo-inositol (1-16:1, 2-18:1)  (cytoplasm)
   Genes: KQC41046.1 or KQC41448.1
   Note: Reaction included by getModelFromHomology

181. PI 4,5-P2 phosphatase (1-18:0, 2-18:1), cytoplasm, EC 3.1.3.-, 3.1.3.36
   H2O + 1-phosphatidyl-1D-myo-inositol 4,5-bisphosphate (1-18:0, 2-18:1) → phosphate + 1-phosphatidyl-1D-myo-inositol 4-phosphate (1-18:0, 2-18:1)  (cytoplasm)
   Genes: KQC41046.1 or KQC41448.1 or KQC43210.1
   Note: Reaction included by getModelFromHomology

182. PI 4-P phosphatase (1-18:0, 2-18:1), cytoplasm, EC 3.1.3.-, 3.1.3.36
   H2O + 1-phosphatidyl-1D-myo-inositol 4-phosphate (1-18:0, 2-18:1) → phosphate + 1-phosphatidyl-1D-myo-inositol (1-18:0, 2-18:1)  (cytoplasm)
   Genes: KQC41046.1 or KQC41448.1
   Note: Reaction included by getModelFromHomology

183. PI 4,5-P2 phosphatase (1-18:1, 2-18:1), cytoplasm, EC 3.1.3.-, 3.1.3.36
   H2O + 1-phosphatidyl-1D-myo-inositol 4,5-bisphosphate (1-18:1, 2-18:1) → phosphate + 1-phosphatidyl-1D-myo-inositol 4-phosphate (1-18:1, 2-18:1)  (cytoplasm)
   Genes: KQC41046.1 or KQC41448.1 or KQC43210.1
   Note: Reaction included by getModelFromHomology

184. PI 4-P phosphatase (1-18:1, 2-18:1), cytoplasm, EC 3.1.3.-, 3.1.3.36
   H2O + 1-phosphatidyl-1D-myo-inositol 4-phosphate (1-18:1, 2-18:1) → phosphate + 1-phosphatidyl-1D-myo-inositol (1-18:1, 2-18:1)  (cytoplasm)
   Genes: KQC41046.1 or KQC41448.1
   Note: Reaction included by getModelFromHomology

185. PI 4,5-P2 phosphatase (1-16:0, 2-16:1), ER membrane, EC 3.1.3.36
   H2O + 1-phosphatidyl-1D-myo-inositol 4,5-bisphosphate (1-16:0, 2-16:1) → phosphate + 1-phosphatidyl-1D-myo-inositol 4-phosphate (1-16:0, 2-16:1)  (endoplasmic reticulum membrane)
   Genes: KQC41197.1
   Note: Reaction included by getModelFromHomology

186. PI 4-P phosphatase (1-16:0, 2-16:1), ER membrane, EC 3.1.3.-
   H2O + 1-phosphatidyl-1D-myo-inositol 4-phosphate (1-16:0, 2-16:1) → phosphate + 1-phosphatidyl-1D-myo-inositol (1-16:0, 2-16:1)  (endoplasmic reticulum membrane)
   Genes: KQC42816.1
   Note: Reaction included by getModelFromHomology

187. PI 4,5-P2 phosphatase (1-16:1, 2-16:1), ER membrane, EC 3.1.3.36
   H2O + 1-phosphatidyl-1D-myo-inositol 4,5-bisphosphate (1-16:1, 2-16:1) → phosphate + 1-phosphatidyl-1D-myo-inositol 4-phosphate (1-16:1, 2-16:1)  (endoplasmic reticulum membrane)
   Genes: KQC41197.1
   Note: Reaction included by getModelFromHomology

188. PI 4-P phosphatase (1-16:1, 2-16:1), ER membrane, EC 3.1.3.-
   H2O + 1-phosphatidyl-1D-myo-inositol 4-phosphate (1-16:1, 2-16:1) → phosphate + 1-phosphatidyl-1D-myo-inositol (1-16:1, 2-16:1)  (endoplasmic reticulum membrane)
   Genes: KQC42816.1
   Note: Reaction included by getModelFromHomology

189. PI 4,5-P2 phosphatase (1-18:0, 2-16:1), ER membrane, EC 3.1.3.36
   H2O + 1-phosphatidyl-1D-myo-inositol 4,5-bisphosphate (1-18:0, 2-16:1) → phosphate + 1-phosphatidyl-1D-myo-inositol 4-phosphate (1-18:0, 2-16:1)  (endoplasmic reticulum membrane)
   Genes: KQC41197.1
   Note: Reaction included by getModelFromHomology

190. PI 4-P phosphatase (1-18:0, 2-16:1), ER membrane, EC 3.1.3.-
   H2O + 1-phosphatidyl-1D-myo-inositol 4-phosphate (1-18:0, 2-16:1) → phosphate + 1-phosphatidyl-1D-myo-inositol (1-18:0, 2-16:1)  (endoplasmic reticulum membrane)
   Genes: KQC42816.1
   Note: Reaction included by getModelFromHomology

191. PI 4,5-P2 phosphatase (1-18:1, 2-16:1), ER membrane, EC 3.1.3.36
   H2O + 1-phosphatidyl-1D-myo-inositol 4,5-bisphosphate (1-18:1, 2-16:1) → phosphate + 1-phosphatidyl-1D-myo-inositol 4-phosphate (1-18:1, 2-16:1)  (endoplasmic reticulum membrane)
   Genes: KQC41197.1
   Note: Reaction included by getModelFromHomology

192. PI 4-P phosphatase (1-18:1, 2-16:1), ER membrane, EC 3.1.3.-
   H2O + 1-phosphatidyl-1D-myo-inositol 4-phosphate (1-18:1, 2-16:1) → phosphate + 1-phosphatidyl-1D-myo-inositol (1-18:1, 2-16:1)  (endoplasmic reticulum membrane)
   Genes: KQC42816.1
   Note: Reaction included by getModelFromHomology

193. PI 4,5-P2 phosphatase (1-16:0, 2-18:1), ER membrane, EC 3.1.3.36
   H2O + 1-phosphatidyl-1D-myo-inositol 4,5-bisphosphate (1-16:0, 2-18:1) → phosphate + 1-phosphatidyl-1D-myo-inositol 4-phosphate (1-16:0, 2-18:1)  (endoplasmic reticulum membrane)
   Genes: KQC41197.1
   Note: Reaction included by getModelFromHomology

194. PI 4-P phosphatase (1-16:0, 2-18:1), ER membrane, EC 3.1.3.-
   H2O + 1-phosphatidyl-1D-myo-inositol 4-phosphate (1-16:0, 2-18:1) → phosphate + 1-phosphatidyl-1D-myo-inositol (1-16:0, 2-18:1)  (endoplasmic reticulum membrane)
   Genes: KQC42816.1
   Note: Reaction included by getModelFromHomology

195. PI 4,5-P2 phosphatase (1-16:1, 2-18:1), ER membrane, EC 3.1.3.36
   H2O + 1-phosphatidyl-1D-myo-inositol 4,5-bisphosphate (1-16:1, 2-18:1) → phosphate + 1-phosphatidyl-1D-myo-inositol 4-phosphate (1-16:1, 2-18:1)  (endoplasmic reticulum membrane)
   Genes: KQC41197.1
   Note: Reaction included by getModelFromHomology

196. PI 4-P phosphatase (1-16:1, 2-18:1), ER membrane, EC 3.1.3.-
   H2O + 1-phosphatidyl-1D-myo-inositol 4-phosphate (1-16:1, 2-18:1) → phosphate + 1-phosphatidyl-1D-myo-inositol (1-16:1, 2-18:1)  (endoplasmic reticulum membrane)
   Genes: KQC42816.1
   Note: Reaction included by getModelFromHomology

197. PI 4,5-P2 phosphatase (1-18:0, 2-18:1), ER membrane, EC 3.1.3.36
   H2O + 1-phosphatidyl-1D-myo-inositol 4,5-bisphosphate (1-18:0, 2-18:1) → phosphate + 1-phosphatidyl-1D-myo-inositol 4-phosphate (1-18:0, 2-18:1)  (endoplasmic reticulum membrane)
   Genes: KQC41197.1
   Note: Reaction included by getModelFromHomology

198. PI 4-P phosphatase (1-18:0, 2-18:1), ER membrane, EC 3.1.3.-
   H2O + 1-phosphatidyl-1D-myo-inositol 4-phosphate (1-18:0, 2-18:1) → phosphate + 1-phosphatidyl-1D-myo-inositol (1-18:0, 2-18:1)  (endoplasmic reticulum membrane)
   Genes: KQC42816.1
   Note: Reaction included by getModelFromHomology

199. PI 4,5-P2 phosphatase (1-18:1, 2-18:1), ER membrane, EC 3.1.3.36
   H2O + 1-phosphatidyl-1D-myo-inositol 4,5-bisphosphate (1-18:1, 2-18:1) → phosphate + 1-phosphatidyl-1D-myo-inositol 4-phosphate (1-18:1, 2-18:1)  (endoplasmic reticulum membrane)
   Genes: KQC41197.1
   Note: Reaction included by getModelFromHomology

200. PI 4-P phosphatase (1-18:1, 2-18:1), ER membrane, EC 3.1.3.-
   H2O + 1-phosphatidyl-1D-myo-inositol 4-phosphate (1-18:1, 2-18:1) → phosphate + 1-phosphatidyl-1D-myo-inositol (1-18:1, 2-18:1)  (endoplasmic reticulum membrane)
   Genes: KQC42816.1
   Note: Reaction included by getModelFromHomology

Subsystem: Inositol phosphate metabolism